Limonene and pinene degradation in Mycobacterium gordonae
Subsystem of 1778.15 (emmamglass/ProbioticsAndWomensHealth), a genome-scale metabolic model of Mycobacterium gordonae. It holds 10 reactions and 92 genes.
The model file names no subsystems; reactions are grouped by the subsystem or pathway that their identifiers have in BiGG, VMH, KEGG or MetaCyc, so a group may be only a fragment of its pathway.
Gene identifiers with a prefix, such as mkn:MKAN_09825, appear to be sequence matches in KEGG and can belong to other species.

1. Aldehyde:NAD+ oxidoreductase, EC 1.2.1.3
   Perillaldehyde + H2O + NAD <=> Perillic acid + NADH + 2 H+  (cytosol)
   Genes: mkn:MKAN_09825 or mir:OCQ_12480 or mav:MAV_0713 or mrh:MycrhN_0082 or mll:B1R94_13695 or mmi:MMAR_0472 or msg:MSMEI_0320 or mia:OCU_11780 or rop:ROP_pROB01-04030 or mhad:B586_01640 or mkn:MKAN_22845 or mkn:MKAN_05790

2. cis-2-Methyl-5-isopropylhexa-2,5-dienoyl-CoA hydro-lyase, EC 4.2.1.17
   cis-2-Methyl-5-isopropylhexa-2,5-dienoyl-CoA + H2O <=> 3-Hydroxy-2,6-dimethyl-5-methylene-heptanoyl-CoA  (cytosol)
   Genes: mxe:MYXE_40140 or mao:MAP4_1428 or mxe:MYXE_24720 or amq:AMETH_1832 or mul:MUL_0713 or mnv:MNVI_45510 or mnv:MNVI_05630 or mmv:MYCMA_0431 or mkn:MKAN_19490 or mcht:MCHIJ_42380 or mfj:MFLOJ_41210 or mcx:BN42_20180 or mmal:CKJ54_02815 or mul:MUL_0236 or mcb:Mycch_5592 or amah:DLM_1807 or mthn:4412656_03735 or mmi:MMAR_4536 or mid:MIP_05294 or mpa:MAP_1486c or mfj:MFLOJ_30940 or mrh:MycrhN_0130 or mkn:MKAN_13990 or mmc:Mmcs_3540 or mrh:MycrhN_6069 or mcz:BN45_51058 or mli:MULP_04610 or spkc:KC8_16445 or mkn:MKAN_08175 or mrh:MycrhN_0133 or mfj:MFLOJ_42900 or mav:MAV_3307 or mmi:MMAR_4676 or mcz:BN45_60020 or myo:OEM_12080 or mav:MAV_2954 or mmi:MMAR_2863 or sdf:ACG33_12435 or mfj:MFLOJ_40860 or mcq:BN44_80035 or msm:MSMEG_5639 or mmal:CKJ54_03765 or sdv:BN159_8180 or mye:AB431_25565 or mmi:MMAR_0465

3. trans-2-Methyl-5-isopropylhexa-2,5-dienoyl-CoA hydro-lyase, EC 4.2.1.17
   trans-2-Methyl-5-isopropylhexa-2,5-dienoyl-CoA + H2O <=> 3-Hydroxy-2,6-dimethyl-5-methylene-heptanoyl-CoA  (cytosol)
   Genes: mxe:MYXE_40140 or mao:MAP4_1428 or mxe:MYXE_24720 or amq:AMETH_1832 or mul:MUL_0713 or mnv:MNVI_45510 or mnv:MNVI_05630 or mmv:MYCMA_0431 or mkn:MKAN_19490 or mcht:MCHIJ_42380 or mfj:MFLOJ_41210 or mcx:BN42_20180 or mmal:CKJ54_02815 or mul:MUL_0236 or mcb:Mycch_5592 or amah:DLM_1807 or mthn:4412656_03735 or mmi:MMAR_4536 or mid:MIP_05294 or mpa:MAP_1486c or mfj:MFLOJ_30940 or mrh:MycrhN_0130 or mkn:MKAN_13990 or mmc:Mmcs_3540 or mrh:MycrhN_6069 or mcz:BN45_51058 or mli:MULP_04610 or spkc:KC8_16445 or mkn:MKAN_08175 or mrh:MycrhN_0133 or mfj:MFLOJ_42900 or mav:MAV_3307 or mmi:MMAR_4676 or mcz:BN45_60020 or myo:OEM_12080 or mav:MAV_2954 or mmi:MMAR_2863 or sdf:ACG33_12435 or mfj:MFLOJ_40860 or mcq:BN44_80035 or msm:MSMEG_5639 or mmal:CKJ54_03765 or sdv:BN159_8180 or mye:AB431_25565 or mmi:MMAR_0465

4. limonene,NADPH:oxygen oxidoreductase, EC 1.14.13.107
   (+)-Limonene + NADPH + O2 + H+ => Limonene oxide + H2O + NADP  (cytosol)
   Genes: ntd:EGO55_02800 or mche:BB28_02480 or rop:ROP_46710 or mes:Meso_3721 or amyb:BKN51_26440 or mmae:MMARE11_49370 or paut:Pdca_37180 or phb:HYN04_12230 or mkn:MKAN_00970 or sphj:BSL82_10485 or pdx:Psed_2538

5. (S)-limonene,NADH:oxygen oxidoreductase, EC 1.14.13.107
   Limonene + NADH + O2 + H+ => (4S)-Limonene-1,2-epoxide + H2O + NAD  (cytosol)
   Genes: ntd:EGO55_02800 or mche:BB28_02480 or rop:ROP_46710 or mes:Meso_3721 or amyb:BKN51_26440 or mmae:MMARE11_49370 or paut:Pdca_37180 or phb:HYN04_12230 or mkn:MKAN_00970 or sphj:BSL82_10485 or pdx:Psed_2538

6. Limonene 1,2-Monooxygenase, EC 1.14.13.107
   NADH + O2 + H+ + (+)-Limonene => H2O + NAD + Limonene oxide  (cytosol)
   Genes: ntd:EGO55_02800 or mche:BB28_02480 or rop:ROP_46710 or mes:Meso_3721 or amyb:BKN51_26440 or mmae:MMARE11_49370 or paut:Pdca_37180 or phb:HYN04_12230 or mkn:MKAN_00970 or sphj:BSL82_10485 or pdx:Psed_2538

7. (S)-limonene,NADPH:oxygen oxidoreductase, EC 1.14.13.107
   NADPH + O2 + H+ + Limonene => H2O + NADP + (4S)-Limonene-1,2-epoxide  (cytosol)
   Genes: ntd:EGO55_02800 or mche:BB28_02480 or rop:ROP_46710 or mes:Meso_3721 or amyb:BKN51_26440 or mmae:MMARE11_49370 or paut:Pdca_37180 or phb:HYN04_12230 or mkn:MKAN_00970 or sphj:BSL82_10485 or pdx:Psed_2538

8. limonene-1,2-epoxide hydrolase, EC 3.3.2.8
   (1R,2R,4S)-1-methyl-4-(prop-1-en-2-yl)cyclohexane-1,2-diol => H2O + (4S)-Limonene-1,2-epoxide  (cytosol)
   Genes: mcx:BN42_40717 or mche:BB28_16910 or mfj:MFLOJ_04800

9. limonene-1,2-epoxide hydrolase, EC 3.3.2.8
   Limonene-1,2-diol => Limonene oxide + H2O  (cytosol)
   Genes: mcx:BN42_40717 or mche:BB28_16910 or mfj:MFLOJ_04800

10. 4-isopropenyl-7-methyloxepan-2-one lactonohydrolase, EC 3.1.1.83
   (4S,7R)-4-Isopropenyl-7-methyl-2-oxo-oxepanone + H2O => (3S)-6-Hydroxy-3-isopropenyl-heptanoate + H+  (cytosol)
   Genes: cai:Caci_2071 or mkn:MKAN_17670 or mgk:FSB76_22210 or mlv:CVS47_01889 or kak:Kalk_00635 or mchi:AN480_03940 or mli:MULP_02435 or rby:CEJ39_09270 or pmob:HG718_09215 or brc:BCCGELA001_30945 or geo:Geob_2048 or lmoi:VV02_08280 or buo:BRPE64_ACDS02780 or kphy:AOZ06_24390 or age:AA314_00828 or palg:HFP57_06675 or mia:OCU_18760 or slx:SLAV_32710 or mchi:AN480_04150 or pbr:PB2503_06407 or lmoi:VV02_16325